BiGGr 562_11317: Purine and Pyrimidine Biosynthesis
Organism: Escherichia coli (genome 562.11317)
29 reactions and 25 genes.
The model file names no subsystems; reactions are grouped by the subsystem or pathway that their identifiers have in BiGG, VMH, KEGG or MetaCyc, so a group may be only a fragment of its pathway.

reaction | equation | compartment | EC | gene rule | PMID
dihydroorotase | (S)-dihydroorotate + H2O ⇌ N-carbamoyl-L-aspartate(2-) + hydron | cytosol | 3.5.2.3 | MMJEMHGJ_02991 | -
orotidine-5'-phosphate decarboxylase | hydron + orotidine 5'-phosphate(3-) → CO2 + uridine 5'-monophosphate(2-) | cytosol | 4.1.1.23 | MMJEMHGJ_02756 | -
GMP reductase | guanosine 5'-monophosphate(2-) + 2 hydron + NADPH(4-) → IMP(2-) + NADP(3-) + ammonium | cytosol | 1.7.1.7 | MMJEMHGJ_03962 | -
IMP cyclohydrolase | H2O + IMP(2-) ⇌ 5-formamido-1-(5-phospho-D-ribosyl)imidazole-4-carboxamide(2-) | cytosol | 2.1.2.3, 3.5.4.10 | MMJEMHGJ_00064 | -
phosphoribosylaminoimidazolecarboxamide formyltransferase | (6R)-10-formyltetrahydrofolate(2-) + 5-amino-1-(5-phospho-D-ribosyl)imidazole-4-carboxamide(2-) ⇌ 5-formamido-1-(5-phospho-D-ribosyl)imidazole-4-carboxamide(2-) + (6S)-5,6,7,8-tetrahydrofolate(2-) | cytosol | 2.1.2.3 | MMJEMHGJ_00064 | -
phosphoribosylglycinamide formyltransferase | (6R)-10-formyltetrahydrofolate(2-) + N(1)-(5-phospho-beta-D-ribosyl)glycinamide(1-) ⇌ N(2)-formyl-N(1)-(5-phospho-beta-D-ribosyl)glycinamide(2-) + hydron + (6S)-5,6,7,8-tetrahydrofolate(2-) | cytosol | 2.1.2.2 | MMJEMHGJ_01546 | -
phosphoribosylformylglycinamidine synthase | ATP(4-) + N(2)-formyl-N(1)-(5-phospho-beta-D-ribosyl)glycinamide(2-) + L-glutamine + H2O → ADP(3-) + 2-formamido-N(1)-(5-O-phosphonato-beta-D-ribosyl)acetamidine + L-glutamate(1-) + hydron + phosphate | cytosol | 6.3.5.3 | MMJEMHGJ_01487 | -
phosphoribosylglycinamide synthase | ATP(4-) + glycine + 5-phospho-beta-D-ribosylaminium(1-) ⇌ ADP(3-) + N(1)-(5-phospho-beta-D-ribosyl)glycinamide(1-) + hydron + phosphate | cytosol | 6.3.4.13 | MMJEMHGJ_00065 | -
GAR transformylase-T | ATP(4-) + formate + N(1)-(5-phospho-beta-D-ribosyl)glycinamide(1-) → ADP(3-) + N(2)-formyl-N(1)-(5-phospho-beta-D-ribosyl)glycinamide(2-) + hydron + phosphate | cytosol | 2.1.2, 2.1.2.- | MMJEMHGJ_02218 | -
Phosphoribosylaminoimidazole synthase | ATP(4-) + 2-formamido-N(1)-(5-O-phosphonato-beta-D-ribosyl)acetamidine → 5-amino-1-(5-phospho-D-ribosyl)imidazole + ADP(3-) + 2 hydron + phosphate | cytosol | - | MMJEMHGJ_01547 | -
Phosphoribosylaminoimidazole carboxylase | 5-amino-1-(5-phospho-D-ribosyl)imidazole + ATP(4-) + hydrogencarbonate → 5-carboxylatoamino-1-(5-O-phosphonato-D-ribosyl)imidazole(3-) + ADP(3-) + hydron + phosphate | cytosol | - | MMJEMHGJ_03578 | -
phosphoribosylaminoimidazole carboxylase (mutase rxn) | 5-amino-1-(5-phosphonato-D-ribosyl)imidazole-4-carboxylate ⇌ 5-carboxylatoamino-1-(5-O-phosphonato-D-ribosyl)imidazole(3-) | cytosol | 5.4.99.18 | MMJEMHGJ_03577 | -
IMP dehydrogenase | H2O + IMP(2-) + NAD(1-) → hydron + NADH(2-) + 5'-xanthylate(2-) | cytosol | 1.1.1.205 | MMJEMHGJ_01537 | -
GMP synthase | ATP(4-) + L-glutamine + H2O + 5'-xanthylate(2-) → adenosine 5'-monophosphate(2-) + L-glutamate(1-) + guanosine 5'-monophosphate(2-) + 2 hydron + diphosphate(3-) | cytosol | 6.3.5.2 | MMJEMHGJ_01538 | -
adenylsuccinate lyase | N(6)-(1,2-dicarboxylatoethyl)-AMP(4-) ⇌ adenosine 5'-monophosphate(2-) + fumarate(2-) | cytosol | 4.3.2.2 | MMJEMHGJ_02922 | -
adenylosuccinate lyase | SAICAR(4-) ⇌ 5-amino-1-(5-phospho-D-ribosyl)imidazole-4-carboxamide(2-) + fumarate(2-) | cytosol | 4.3.2.2 | MMJEMHGJ_02922 | -
Fumarate dependent DHORD | (S)-dihydroorotate + fumarate(2-) → orotate + succinate(2-) | cytosol | 1.3.98.1 | - | -
orotate phosphoribosyltransferase | orotidine 5'-phosphate(3-) + diphosphate(3-) ⇌ orotate + 5-O-phosphonato-alpha-D-ribofuranosyl diphosphate(5-) | cytosol | 2.4.2.10 | MMJEMHGJ_00434 | -
glutamine phosphoribosyldiphosphate amidotransferase | L-glutamine + H2O + 5-O-phosphonato-alpha-D-ribofuranosyl diphosphate(5-) → L-glutamate(1-) + diphosphate(3-) + 5-phospho-beta-D-ribosylaminium(1-) | cytosol | 2.4.2.14 | MMJEMHGJ_01715 | -
GMP synthase | ATP(4-) + ammonium + 5'-xanthylate(2-) → adenosine 5'-monophosphate(2-) + guanosine 5'-monophosphate(2-) + 2 hydron + diphosphate(3-) | cytosol | 6.3.5.2 | MMJEMHGJ_01538 | -
adenylosuccinate synthase | L-aspartate(1-) + GTP(4-) + IMP(2-) → N(6)-(1,2-dicarboxylatoethyl)-AMP(4-) + GDP(3-) + 2 hydron + phosphate | cytosol | 6.3.4.4 | MMJEMHGJ_04307 | -
dihydroorotic acid (menaquinone-8) | (S)-dihydroorotate + menaquinone-8 → menaquinol-8 + orotate | cytosol | - | MMJEMHGJ_03107 | -
dihydoorotic acid dehydrogenase (quinone8) | (S)-dihydroorotate + ubiquinone-8 → orotate + ubiquinol-8 | cytosol | - | MMJEMHGJ_03107 | -
CTP synthase (glutamine) | ATP(4-) + L-glutamine + H2O + UTP(4-) → ADP(3-) + CTP(4-) + L-glutamate(1-) + 2 hydron + phosphate | cytosol | 6.3.4.2 | MMJEMHGJ_01289 | -
aspartate carbamoyltransferase | L-aspartate(1-) + carbamoyl phosphate(2-) → N-carbamoyl-L-aspartate(2-) + hydron + phosphate | cytosol | 2.1.3.2 | (MMJEMHGJ_04237 and MMJEMHGJ_04236) or MMJEMHGJ_04236 | -
phosphoribosylaminoimidazolesuccinocarboxamide synthase | 5-amino-1-(5-phosphonato-D-ribosyl)imidazole-4-carboxylate + L-aspartate(1-) + ATP(4-) → SAICAR(4-) + ADP(3-) + hydron + phosphate | cytosol | 6.3.2.6 | MMJEMHGJ_01572 | -
yUMP synthetase | D-ribofuranose 5-phosphate(2-) + uracil ⇌ H2O + pseudouridine 5'-phosphate(2-) | cytosol | - | MMJEMHGJ_01865 | -
pseudouridine kinase | ATP(4-) + pseudouridine → ADP(3-) + hydron + pseudouridine 5'-phosphate(2-) | cytosol | - | MMJEMHGJ_01864 | -
Purine Nucleoside Phorphoramidase | N(epsilon)-(5'-guanylyl)-N(alpha)-acetyl-L-lysine methyl ester(1-) + H2O → guanosine 5'-monophosphate(2-) + N(alpha)-acetyl-L-lysine methyl ester(1+) | cytosol | - | MMJEMHGJ_02950 | -